Model Exported from COBRA Toolbox (emilpaulitz/PCM): MetaCyc:NAD salvage pathway V (PNC V cycle)
Organism: Arabidopsis thaliana
4 reactions and 35 genes.

1. nicotinamide amidohydrolase (R01268), EC 3.5.1.19
   H2O, water + H+, proton + Nicotinamide -> Ammonia + Nicotinate  (chloroplast)
   Genes: GRMZM2G022192_T01.CDS or GRMZM5G819320_T01.CDS or GRMZM2G022192_T03.CDS or GRMZM5G819320_T02.CDS or GRMZM2G022192_T02.CDS or GRMZM2G443495_T02.CDS or GRMZM2G053466_T07.CDS or GRMZM2G169087_T01.CDS or GRMZM2G117614_T01.CDS or GRMZM2G053466_T08.CDS or GRMZM2G117614_T04.CDS or GRMZM2G111309_T01.CDS or GRMZM2G053466_T04.CDS or GRMZM2G443495_T04.CDS or GRMZM2G443495_T05.CDS or GRMZM2G159542_T02.CDS or GRMZM2G117614_T03.CDS or GRMZM2G443495_T01.CDS or GRMZM2G053466_T03.CDS or GRMZM2G159542_T01.CDS or GRMZM2G053466_T01.CDS or GRMZM2G053466_T02.CDS or GRMZM2G103825_T01.CDS or GRMZM2G023023_T01.CDS or GRMZM2G053466_T06.CDS or GRMZM2G443495_T03.CDS or GRMZM2G117614_T02.CDS or GRMZM2G053466_T05.CDS
   Note: Evidence and GPR from Uniprot or BRENDA

2. 5-phospho-alpha-D-ribose 1-diphosphate:nicotinate ligase (ADP, diphosphate-forming) (R01724), EC 6.3.4.21
   H2O, water + Adenosine 5-triphosphate + 5-Phosphoribosyl 1-pyrophosphate + Nicotinate -> Adenosine 5-diphosphate + Orthophosphate + Diphosphate, Pyrophosphate + H+, proton + Nicotinic acid ribonucleotide  (chloroplast)
   Genes: Potri.007G045400 or Potri.005G139800
   Note: Evidence and GPR from Uniprot or BRENDA

3. ATP:nicotinamide-nucleotide adenylyltransferase (R03005), EC 2.7.7.1, 2.7.7.18
   Adenosine 5-triphosphate + H+, proton + Nicotinic acid ribonucleotide -> Diphosphate, Pyrophosphate + Deamino-NAD+  (chloroplast)
   Genes: Potri.005G032300 or Potri.013G021900 or Potri.T047200
   Note: Evidence and GPR from Uniprot or BRENDA

4. deamido-NAD+:L-glutamine amido-ligase (AMP-forming) (R00257), EC 6.3.5.1
   H2O, water + Adenosine 5-triphosphate + Glutamine + Deamino-NAD+ -> NAD+ + Diphosphate, Pyrophosphate + Adenosine 5-monophosphate + Glutamate + H+, proton  (chloroplast)
   Genes: Potri.003G143700 or Potri.001G087400
   Note: Evidence and GPR from Uniprot or BRENDA

Genes: GRMZM2G022192_T01.CDS, GRMZM5G819320_T01.CDS, GRMZM2G022192_T03.CDS, GRMZM5G819320_T02.CDS, GRMZM2G022192_T02.CDS, GRMZM2G443495_T02.CDS, GRMZM2G053466_T07.CDS, GRMZM2G169087_T01.CDS, GRMZM2G117614_T01.CDS, GRMZM2G053466_T08.CDS, GRMZM2G117614_T04.CDS, GRMZM2G111309_T01.CDS, GRMZM2G053466_T04.CDS, GRMZM2G443495_T04.CDS, GRMZM2G443495_T05.CDS, GRMZM2G159542_T02.CDS, GRMZM2G117614_T03.CDS, GRMZM2G443495_T01.CDS, GRMZM2G053466_T03.CDS, GRMZM2G159542_T01.CDS, GRMZM2G053466_T01.CDS, GRMZM2G053466_T02.CDS, GRMZM2G103825_T01.CDS, GRMZM2G023023_T01.CDS, GRMZM2G053466_T06.CDS, GRMZM2G443495_T03.CDS, GRMZM2G117614_T02.CDS, GRMZM2G053466_T05.CDS, Potri.003G143700, Potri.001G087400, Potri.007G045400, Potri.005G139800, Potri.005G032300, Potri.013G021900, Potri.T047200